Cardiolipin Biosynthesis CL(a-13:0/a-21:0/i-24:0/18:2(9Z,11Z)) (SMP0044916, PW045820)

Organism: Homo sapiens
Category: Disease

Summary:
Cardiolipin (CL) is an important component of the inner mitochondrial membrane where it constitutes about 20% of the total lipid composition. It is essential for the optimal function of numerous enzymes that are involved in mitochondrial energy metabolism. (Wikipedia) Cardiolipin biosynthesis occurs mainly in the mitochondria, but there also exists an alternative synthesis route for CDP-diacylglycerol that takes place in the endoplasmic reticulum. This second route may supplement this pathway. All membrane-localized enzymes are coloured dark green in the image. First, dihydroxyacetone phosphate (or glycerone phosphate) from glycolysis is used by the cytosolic enzyme glycerol-3-phosphate dehydrogenase [NAD(+)] to synthesize sn-glycerol 3-phosphate. Second, the mitochondrial outer membrane enzyme glycerol-3-phosphate acyltransferase esterifies an acyl-group to the sn-1 position of sn-glycerol 3-phosphate to form 1-acyl-sn-glycerol 3-phosphate (lysophosphatidic acid or LPA). Third, the enzyme 1-acyl-sn-glycerol-3-phosphate acyltransferase converts LPA into phosphatidic acid (PA or 1,2-diacyl-sn-glycerol 3-phosphate) by esterifying an acyl-group to the sn-2 position of the glycerol backbone. PA is then transferred to the inner mitochondrial membrane to continue cardiolipin synthesis. Fourth, magnesium-dependent phosphatidate cytidylyltransferase catalyzes the conversion of PA into CDP-diacylglycerol. Fifth, CDP-diacylglycerol--glycerol-3-phosphate 3-phosphatidyltransferase synthesizes phosphatidylglycerophosphate (PGP). Sixth, phosphatidylglycerophosphatase and protein-tyrosine phosphatase dephosphorylates PGP to form phosphatidylglycerol (PG). Last, cardiolipin synthase catalyzes the synthesis of cardiolipin by transferring a phosphatidyl group from a second CDP-diacylglycerol to PG. It requires a divalent metal cation cofactor. Newly synthesized cardiolipins undergo remodeling, a process carried out by the enzyme tafazzin. A mutated tafazzin gene disrupts this post-synthetic remodeling and causes Barth syndrome (BTHS), an X-linked human disease (PMID: 16973164). BTHS patients seem to lack acyl specificity and consequently, many potential cardiolipin species can exist (PMID: 16226238).

Proteins:
Phosphatidate cytidylyltransferase 2 (CDS2, O95674); Cardiolipin synthase (CRLS1, Q9UJA2); CDP-diacylglycerol--glycerol-3-phosphate 3-phosphatidyltransferase, mitochondrial (PGS1, Q32NB8); Glycerol-3-phosphate acyltransferase 1, mitochondrial (GPAM, Q9HCL2); Glycerol-3-phosphate dehydrogenase [NAD(+)], cytoplasmic (GPD1, P21695); Phosphatidylglycerophosphatase and protein-tyrosine phosphatase 1 (PTPMT1, Q8WUK0); 1-acyl-sn-glycerol-3-phosphate acyltransferase epsilon (AGPAT5, Q9NUQ2)

Metabolites:
Anteisoheneicosanoyl-CoA; Anteisotridecanoyl-CoA; CDP-DG(a-13:0/a-21:0); CDP-DG(i-24:0/18:2(9Z,11Z)); CL(a-13:0/a-21:0/i-24:0/18:2(9Z,11Z)); Coenzyme A; Cytidine monophosphate; Cytidine triphosphate; Dihydroxyacetone phosphate; Glycerol 3-phosphate; Hydrogen Ion; LPA(a-13:0/0:0); NAD; NADH; PA(a-13:0/a-21:0); PG(a-13:0/a-21:0); PGP(a-13:0/a-21:0); Phosphate; Pyrophosphate; Water

Reactions and transport:
1. NADH + Dihydroxyacetone phosphate + Hydrogen Ion => NAD + Glycerol 3-phosphate; catalysed by Glycerol-3-phosphate dehydrogenase [NAD(+)], cytoplasmic (GPD1)
2. Anteisotridecanoyl-CoA + Glycerol 3-phosphate => Coenzyme A + LPA(a-13:0/0:0); catalysed by Glycerol-3-phosphate acyltransferase 1, mitochondrial (GPAM)
3. Anteisoheneicosanoyl-CoA + LPA(a-13:0/0:0) => Coenzyme A + PA(a-13:0/a-21:0); catalysed by 1-acyl-sn-glycerol-3-phosphate acyltransferase epsilon (AGPAT5)
4. Cytidine triphosphate + PA(a-13:0/a-21:0) => CDP-DG(a-13:0/a-21:0) + Pyrophosphate; catalysed by Phosphatidate cytidylyltransferase 2 (CDS2); EC 2.7.7.41
5. CDP-DG(a-13:0/a-21:0) + Glycerol 3-phosphate => Cytidine monophosphate + PGP(a-13:0/a-21:0); catalysed by CDP-diacylglycerol--glycerol-3-phosphate 3-phosphatidyltransferase, mitochondrial (PGS1); EC 2.7.8.5
6. PGP(a-13:0/a-21:0) + Water => PG(a-13:0/a-21:0) + Phosphate; catalysed by Phosphatidylglycerophosphatase and protein-tyrosine phosphatase 1 (PTPMT1)
7. CDP-DG(i-24:0/18:2(9Z,11Z)) + PG(a-13:0/a-21:0) => Cytidine monophosphate + CL(a-13:0/a-21:0/i-24:0/18:2(9Z,11Z)); catalysed by Cardiolipin synthase (CRLS1)

Linked pathways:
Glycolysis via Dihydroxyacetone phosphate

References:
PMID 16678169, PMID 21173190, PMID 22409430, PMID 18238778, PMID 16460752, PMID 24549054, PMID 7772607, PMID 14702039, PMID 17974005